Glycine, serine, alanine, and threonine metabolism in Klebsiella pneumoniae UHKPC57
Subsystem of AGORA2 Klebsiella pneumoniae UHKPC57, a genome-scale metabolic model of Klebsiella pneumoniae UHKPC57, version 2.01. It holds 29 reactions and 61 genes.
Reactions are grouped by the subsystem they have in other AGORA2 strains.

1. Aminoacetone:Oxygen Oxidoreductase (Deaminating) (Flavin-Containing), EC 1.4.3.21, 1.4.3.4, 1.4.3.6
   ammonioacetone + H2O + O2 -> Hydrogen peroxide + methylglyoxal + Ammonium  (cytoplasm)
   Genes: HK60_RS15405

2. aspartate kinase, irreversible
   L-aspartate + ATP -> 4-Phospho-L-aspartate + ADP  (cytoplasm)
   Genes: 1284817.3.1346.peg or 1284817.3.1603.peg or 1284817.3.929.peg

3. aspartate-semialdehyde dehydrogenase, EC 1.2.1.11
   L-Aspartate 4-semialdehyde + NADP+ + phosphate <-> 4-Phospho-L-aspartate + H+ + NADPH  (cytoplasm)
   Genes: 1284817.3.212_2.peg or 1284817.3.4957_2.peg or 1284817.3.5273_2.peg

4. Choline sulfate sulfohydrolase, EC 3.1.6.6
   Choline sulfate + H2O -> Choline + H+ + sulfate  (cytoplasm)
   Genes: HK60_RS02165

5. choline dehydrogenase, EC 1.1.1.-, 1.1.1.1
   Choline + NAD+ -> betaine aldehyde + H+ + NADH  (cytoplasm)
   Genes: WP_004150827.1 or HK60_RS21040 or WP_004179846.1 or WP_004179774.1 or WP_004178400.1 or HK60_RS00315 or WP_004151585.1 or WP_020324671.1 or HK60_RS0127680 or HK60_RS13260 or HK60_RS23940 or HK60_RS17635 or HK60_RS25495 or HK60_RS02860 or HK60_RS24730 or WP_014906811.1

6. betaine-aldehyde dehydrogenase, EC 1.2.1.8
   betaine aldehyde + H2O + NAD+ -> glycine betaine + 2 H+ + NADH  (cytoplasm)
   Genes: HK60_RS21035

7. betaine-aldehyde dehydrogenase, EC 1.2.1.8
   betaine aldehyde + H2O + NADP+ -> glycine betaine + 2 H+ + NADPH  (cytoplasm)
   Genes: HK60_RS21035

8. Creatine amidinohydrolase
   creatine + H2O <-> Sarcosine + Urea  (cytoplasm)
   Genes: HK60_RS19300

9. homoserine dehydrogenase (NADH), EC 1.1.1.3
   L-homoserine + NAD+ <-> L-Aspartate 4-semialdehyde + H+ + NADH  (cytoplasm)
   Genes: 1284817.3.1346_1.peg or 1284817.3.1603_1.peg

10. homoserine dehydrogenase (NADPH), EC 1.1.1.3
   L-homoserine + NADP+ <-> L-Aspartate 4-semialdehyde + H+ + NADPH  (cytoplasm)
   Genes: 1284817.3.1346.peg or 1284817.3.1603.peg

11. homoserine kinase, EC 2.7.1.39
   ATP + L-homoserine -> ADP + H+ + O-phosphonato-L-homoserine(2-)  (cytoplasm)
   Genes: 1284817.3.1345_6.peg

12. Threonine Synthase, EC 4.2.3.1
   H2O + O-phosphonato-L-homoserine(2-) -> phosphate + L-threonine  (cytoplasm)
   Genes: 1284817.3.1344.peg

13. Threonine aldolase
   L-threonine -> Acetaldehyde + Glycine  (cytoplasm)
   Genes: 1284817.3.1291.peg

14. glycine-cleavage complex, EC 1.4.4.2
   Glycine + H+ + Lipoylprotein -> S-Aminomethyldihydrolipoylprotein + CO2  (cytoplasm)
   Genes: HK60_RS25950 or WP_004180373.1

15. glycine cleavage complex, EC 2.1.2.10
   S-Aminomethyldihydrolipoylprotein + 5,6,7,8-Tetrahydrofolate -> Dihydrolipolprotein + 5,10-Methylenetetrahydrofolate + Ammonium  (cytoplasm)
   Genes: (HK60_RS25960 and HK60_RS25955) or HK60_RS14355 or WP_004145656.1

16. glycine-cleavage complex, EC 1.8.1.4
   Dihydrolipolprotein + NAD+ -> H+ + Lipoylprotein + NADH  (cytoplasm)
   Genes: (HK60_RS25950 and HK60_RS25955) or (unknown gene and HK60_RS25955 and unknown gene)

17. glycine C-acetyltransferase irreversible
   Acetyl-CoA + Glycine -> L-2-amino-3-oxobutanoic acid + CoA  (cytoplasm)
   Genes: 1284817.3.400_4.peg

18. L-threonine dehydrogenase, EC 1.1.1.103
   NAD+ + L-threonine -> L-2-amino-3-oxobutanoic acid + H+ + NADH  (cytoplasm)
   Genes: 1284817.3.399.peg

19. L-Threonine Deaminase, EC 4.3.1.19
   L-threonine -> 2-Oxobutanoate + Ammonium  (cytoplasm)
   Genes: 1284817.3.4168_1.peg or 1284817.3.4573_3.peg or 1284817.3.773_2.peg

20. O-carbamoyl-L-serine ammonia-lyase (decarboxylating; pyruvate-forming)
   H2O + H+ + O-Carbamoyl-L-serine <-> CO2 + 2 Ammonium + Pyruvate  (cytoplasm)
   Genes: WP_004151445.1 or WP_002915259.1

21. serine-pyruvate aminotransferase, EC 2.6.1.51
   Pyruvate + L-serine <-> L-alanine + 3-hydroxypyruvate  (cytoplasm)
   Genes: HK60_RS00620 and HK60_RS00620

22. glycerate dehydrogenase, EC 1.1.1.29
   H+ + 3-hydroxypyruvate + NADH <-> D-glycerate + NAD+  (cytoplasm)
   Genes: WP_004179454.1 or WP_004179454.1

23. Glycerate dehydrogenase (NADP), EC 1.1.1.79, 1.1.1.81
   H+ + 3-hydroxypyruvate + NADPH <-> D-glycerate + NADP+  (cytoplasm)
   Genes: WP_004179454.1 or WP_004179454.1

24. 3-Phospho-D-glycerateNAD+ 2-oxidoreductase, EC 1.1.1.95
   3-Phospho-D-glycerate + NAD+ <-> 3-phosphonatooxypyruvate(3-) + H+ + NADH  (cytoplasm)
   Genes: 1284817.3.1434.peg or 1284817.3.1789.peg or 1284817.3.3558.peg or 1284817.3.44.peg or 1284817.3.4763.peg or 1284817.3.4764.peg

25. Phosphoserine Transaminase, EC 2.6.1.52
   3-phosphonatooxypyruvate(3-) + L-glutamate -> 2-Oxoglutarate + O-Phospho-L-serine  (cytoplasm)
   Genes: 1284817.3.3644_2.peg

26. Phosphoserine Phosphatase (L-Serine), EC 3.1.3.3
   H2O + O-Phospho-L-serine -> phosphate + L-serine  (cytoplasm)
   Genes: 1284817.3.1362_4.peg or 1284817.3.2568_6.peg or 1284817.3.5186_4.peg

27. L-Serine hydro-lyase (adding homocysteine)
   Hydrogen sulfide + L-serine -> L-cysteine + H2O  (cytoplasm)
   Genes: HK60_RS04705 or WP_004195693.1

28. glycine hydroxymethyltransferase
   L-serine + 5,6,7,8-Tetrahydrofolate -> Glycine + H2O + 5,10-Methylenetetrahydrofolate  (cytoplasm)
   Genes: 1284817.3.2559.peg

29. d_Serine deaminase, EC 4.3.1.18
   D-serine -> Ammonium + Pyruvate  (cytoplasm)
   Genes: WP_004181588.1 or HK60_RS09815